1262869.0 (lanl/friendlyNets): beta-Alanine metabolism
Organism: Dialister sp. CAG:357
3 reactions and 4 genes.
The model file names no subsystems; reactions are grouped by the subsystem or pathway that their identifiers have in BiGG, VMH, KEGG or MetaCyc, so a group may be only a fragment of its pathway.

- L-Aspartate + H+ => beta-Alanine + CO2 in the cytosol. L-aspartate 1-carboxy-lyase (beta-alanine-forming) (EC 4.1.1.11, 4.1.1.15), encoded by CDD80454.1.
- NADH + 2 H+ + beta-Alanine <=> 3-Aminopropanal + H2O + NAD in the cytosol. 3-aminopropanal:NAD+ oxidoreductase (EC 1.2.1.-, 1.2.1.19, 1.2.1.3), encoded by CDD79849.1.
- Pantoate + ATP + beta-Alanine => PPi + AMP + 2 H+ + PAN in the cytosol. (R)-Pantoate:beta-alanine ligase (AMP-forming) (EC 6.3.2.1), encoded by CDD80452.1 or CDD80379.1.